Sulfur metabolism in Alteromonas macleodii
Subsystem of GEM-MIT1002_DRAM_SEED_model (C-CoMP-STC/GEM-mit1002), a genome-scale metabolic model of Alteromonas macleodii. It holds 4 reactions and 7 genes.
The model file names no subsystems; reactions are grouped by the subsystem or pathway that their identifiers have in BiGG, VMH, KEGG or MetaCyc, so a group may be only a fragment of its pathway.

1. hydrogen-sulfide:NADP+ oxidoreductase (rxn00623_c0), EC 1.8.1.2, 1.8.2.2
   3 H2O + 3 NADP + H2S ⇌ 3 NADPH + 3 H+ + Sulfite  (cytosol_0)
   Genes: MIT1002_03380 or MIT1002_03379

2. thiosulfate:cyanide sulfurtranserase (rxn01416_c0), EC 2.8.1.1
   HCN + H2S2O3 ⇌ H+ + Sulfite + Thiocyanate  (cytosol_0)
   Genes: MIT1002_00065 or MIT1002_02146

3. 3 Phospho 5 adenylyl sulfate 3 phosphohydrolase (rxn00360_c0), EC 3.1.3.7
   H2O + 3-phosphoadenylylsulfate → Phosphate + APS  (cytosol_0)
   Genes: MIT1002_03993 or MIT1002_01272

4. adenosine 3 5 bisphosphate sulfite oxidized thioredoxin oxidoreductase 3 phosphoadenosine 5 phosphosulfate forming (rxn05239_c0), EC 1.8.4.8
   3-phosphoadenylylsulfate + trdrd → Adenosine 3-5-bisphosphate + H+ + Sulfite + trdox  (cytosol_0)
   Genes: MIT1002_03378

Genes: MIT1002_03380, MIT1002_03379, MIT1002_00065, MIT1002_02146, MIT1002_03993, MIT1002_01272, MIT1002_03378